One subsystem of KBase model GCF_000172635.2, a genome-scale metabolic model of Alteromonas macleodii ATCC 27126: 4 reactions and 4 genes.
The model file names no subsystems; reactions are grouped by the subsystem or pathway that their identifiers have in BiGG, VMH, KEGG or MetaCyc, so a group may be only a fragment of its pathway.

1. AMP,sulfite:thioredoxin-disulfide oxidoreductase(adenosine-5'-phosphosulfate-forming), EC 1.8.4.10
   APS + trdrd → AMP + H+ + Sulfite + trdox  (cytosol)
   Genes: MASE_RS15790
   KEGG R07176

2. thiosulfate:cyanide sulfurtranserase, EC 2.8.1.1
   HCN + H2S2O3 ⇌ H+ + Sulfite + Thiocyanate  (cytosol)
   Genes: MASE_RS00325
   KEGG R01931

3. hydrogen-sulfide:NADP+ oxidoreductase, EC 1.8.1.2, 1.8.2.2
   3 H2O + 3 NADP + H2S ⇌ 3 NADPH + 3 H+ + Sulfite  (cytosol)
   Genes: MASE_RS15795 and MASE_RS15800
   KEGG R00858

4. adenosine 3',5'-bisphosphate,sulfite:oxidized-thioredoxin oxidoreductase (3'-phosphoadenosine-5'-phosphosulfate -forming), EC 1.8.4.8
   3-phosphoadenylylsulfate + trdrd → Adenosine 3-5-bisphosphate + H+ + Sulfite + trdox  (cytosol)
   Genes: MASE_RS15790
   KEGG R02021

Genes: MASE_RS15790, MASE_RS00325, MASE_RS15795, MASE_RS15800

Subsystem: Sulfur metabolism